One subsystem of Path2Models BMID000000141842, a genome-scale metabolic model of Alkaliphilus metalliredigens (strain QYMF): 25 reactions and 57 genes.
The model assigns no subsystems; reactions are grouped by the KEGG pathway of their KEGG reaction, so a group may be only a fragment of its pathway. Arrows are two-way because the pipeline did not curate directions.

- CoA + acetoacetyl-CoA(4-) <-> 2 acetyl-CoA(4-) in the intracellular. Acetyl-CoA:acetyl-CoA C-acetyltransferase (EC 2.3.1.16, 2.3.1.9), encoded by Amet_4630.
- CoA + pyruvate <-> acetyl-CoA(4-) + formate in the intracellular. Acetyl-CoA:formate C-acetyltransferase (EC 1.97.1.4, 2.3.1.54), encoded by Amet_0506 or Amet_0584 or Amet_1986 or Amet_2211 or Amet_3836 or Amet_1251 or Amet_1252 or Amet_1253 or Amet_1254 or Amet_2023 or MetaCyc_GI5P_523_MONOMER or MetaCyc_GI5P_601_MONOMER or MetaCyc_GI5P_2030_MONOMER or MetaCyc_GI5P_2255_MONOMER or MetaCyc_GI5P_3890_MONOMER.
- acetyl-CoA(4-) + butyrate <-> butanoyl-CoA + acetate in the intracellular. Butanoyl-CoA:acetate CoA-transferase (EC 2.8.3.8), encoded by Amet_4246 or Amet_4247 or MetaCyc_GI5P_4669_MONOMER.
- H(+) + crotonoyl-CoA(4-) + FADH2 <-> H(+) + butanoyl-CoA + FAD in the intracellular. Butanoyl-CoA:oxygen 2-oxidoreductase (EC 1.3.3.6, 1.3.8.1, 1.3.8.7, 1.3.99.-, 1.3.99.2, 1.3.99.3), encoded by Amet_3091.
- H(+) + NADH(2-) + crotonoyl-CoA(4-) <-> butanoyl-CoA + NAD(+) in the intracellular. Butanoyl-CoA:(acceptor) 2,3-oxidoreductase (EC 1.3.1.44, 1.3.8.1, 1.3.99.2), encoded by Amet_3091.
- CoA + butanoyl phosphate(2-) <-> butanoyl-CoA + phosphate in the intracellular. butanoyl-CoA:phosphate butanoyltransferase (EC 2.3.1.19), encoded by Amet_1726 or Amet_4309 or MetaCyc_GI5P_1753_MONOMER or MetaCyc_GI5P_4363_MONOMER.
- H(+) + NADH(2-) + butanoyl-CoA <-> butanal + CoA + NAD(+) in the intracellular. butanal:NAD+ oxidoreductase (CoA-acylating) (EC 1.2.1.10, 1.2.1.57), encoded by Amet_3824.
- H(+) + NADH(2-) + butanal <-> butan-1-ol + NAD(+) in the intracellular. R03544 (EC 1.1.1.-), no gene assigned.
- H(+) + butanal + NADPH <-> butan-1-ol + NADP(+) in the intracellular. R03545 (EC 1.1.1.-), no gene assigned.
- 2 H(+) + succinate(2-) + NADPH <-> 4-oxobutanoate + H2O + NADP(+) in the intracellular. Succinate-semialdehyde:NADP+ oxidoreductase (EC 1.2.1.16, 1.2.1.79), encoded by Amet_4338 or MetaCyc_GI5P_4471_MONOMER.
- H(+) + acetoacetyl-CoA(4-) + NADPH <-> (S)-3-hydroxybutanoyl-CoA(4-) + NADP(+) in the intracellular. (S)-3-Hydroxybutanoyl-CoA:NADP+ oxidoreductase (EC 1.1.1.157, 1.1.1.35), encoded by Amet_4523.
- H(+) + NADH(2-) + acetoacetyl-CoA(4-) <-> (S)-3-hydroxybutanoyl-CoA(4-) + NAD(+) in the intracellular. (S)-3-Hydroxybutanoyl-CoA:NAD+ oxidoreductase (EC 1.1.1.157, 1.1.1.211, 1.1.1.35), encoded by Amet_4523.
- H2O + crotonoyl-CoA(4-) <-> (S)-3-hydroxybutanoyl-CoA(4-) in the intracellular. (S)-3-Hydroxybutanoyl-CoA hydro-lyase (EC 4.2.1.-, 4.2.1.116, 4.2.1.17, 4.2.1.55), no gene assigned.
- 2 H(+) + NADH(2-) + succinate(2-) <-> 4-oxobutanoate + H2O + NAD(+) in the intracellular. Succinate-semialdehyde:NAD+ oxidoreductase (EC 1.2.1.16, 1.2.1.24), encoded by Amet_4338 or MetaCyc_GI5P_4471_MONOMER.
- (R)-malate(2-) + NAD(+) <-> NADH(2-) + CO(2) + pyruvate in the intracellular. (R)-Malate:NAD+ oxidoreductase (decarboxylating) (EC 1.1.1.83), encoded by Amet_4274.
- H(+) + 2 pyruvate <-> CO(2) + 2-acetyllactate in the intracellular. pyruvate:pyruvate acetaldehydetransferase (decarboxylating) (EC 2.2.1.6, 4.1.3.18), encoded by Amet_3400 or Amet_3403 or Amet_3418 or Amet_3419 or MetaCyc_GI5P_3456_MONOMER or MetaCyc_GI5P_3472_MONOMER.
- H(+) + CO(2) + reduced ferredoxin + acetyl-CoA(4-) <-> CoA + oxidized ferredoxin + pyruvate in the intracellular. pyruvate:ferredoxin 2-oxidoreductase (CoA-acetylating) (EC 1.2.7.-, 1.2.7.1), encoded by Amet_1676 or Amet_4657 or Amet_0506 or Amet_0584 or Amet_1251 or Amet_1252 or Amet_1253 or Amet_1254 or Amet_1986 or Amet_2023 or Amet_2211 or Amet_3836 or MetaCyc_GI5P_1687_MONOMER or MetaCyc_GI5P_4357_MONOMER or MetaCyc_GI5P_4561_MONOMER.
- 4-oxobutanoate + L-alanine zwitterion <-> 4-aminobutanoate + pyruvate in the intracellular. 4-aminobutyrate transaminase (pyruvate dependent) (EC 2.6.1.-, 2.6.1.96), encoded by Amet_0510 or Amet_0697.
- 4-oxobutanoate + L-glutamate <-> 4-aminobutanoate + 2-oxoglutarate in the intracellular. 4-aminobutanoate:2-oxoglutarate aminotransferase (EC 2.6.1.19), encoded by Amet_0510 or Amet_0697 or MetaCyc_GI5P_714_MONOMER or MetaCyc_GI5P_527_MONOMER.
- H(+) + trans-glutaconyl-CoA <-> CO(2) + crotonoyl-CoA(4-) in the intracellular. Glutaconyl-1-CoA carboxy-lyase (EC 1.3.8.6, 4.1.1.70), encoded by MetaCyc_GI5P_3268_MONOMER or MetaCyc_GI5P_4672_MONOMER.
- diphosphate(3-) + AMP + butanoyl-CoA <-> CoA + ATP + butyrate in the intracellular. Butanoate:CoA ligase (AMP-forming) (EC 6.2.1.2, 6.2.1.30), encoded by Amet_4246 or Amet_4247.
- ATP + butyrate <-> butanoyl phosphate(2-) + ADP in the intracellular. ATP:butanoate 1-phosphotransferase (EC 2.7.2.7), encoded by Amet_4308 or Amet_4310 or Amet_4431 or MetaCyc_GI5P_4362_MONOMER or MetaCyc_GI5P_4364_MONOMER or MetaCyc_GI5P_4565_MONOMER.
- succinate(2-) + Ubiquinone <-> Ubiquinol + fumarate(2-) in the intracellular. Succinate:ubiquinone oxidoreductase (EC 1.3.5.1), encoded by Amet_1348 or Amet_3009 or Amet_3460.
- fumarate(2-) <-> maleate(2-) in the intracellular. Maleate cis-trans-isomerase (EC 5.2.1.1), encoded by Amet_1195.
- 4 H(+) + H2O + trans-glutaconyl-CoA <-> 3 H(+) + 2-Hydroxyglutaryl-CoA in the intracellular. R03937 (EC 4.2.1.-), encoded by MetaCyc_GI5P_3263_MONOMER.

Genes: Amet_3091, Amet_4630, Amet_4338, MetaCyc_GI5P_4471_MONOMER, Amet_0510, Amet_0697, MetaCyc_GI5P_714_MONOMER, MetaCyc_GI5P_527_MONOMER, Amet_3400, Amet_3403, Amet_3418, Amet_3419, MetaCyc_GI5P_3456_MONOMER, MetaCyc_GI5P_3472_MONOMER, Amet_4523, Amet_0506, Amet_0584, Amet_1986, Amet_2211, Amet_3836, Amet_1251, Amet_1252, Amet_1253, Amet_1254, Amet_2023, MetaCyc_GI5P_523_MONOMER, MetaCyc_GI5P_601_MONOMER, MetaCyc_GI5P_2030_MONOMER, MetaCyc_GI5P_2255_MONOMER, MetaCyc_GI5P_3890_MONOMER, Amet_1726, Amet_4309, MetaCyc_GI5P_1753_MONOMER, MetaCyc_GI5P_4363_MONOMER, Amet_3824, Amet_4246, Amet_4247, MetaCyc_GI5P_4669_MONOMER, Amet_4308, Amet_4310, Amet_4431, MetaCyc_GI5P_4362_MONOMER, MetaCyc_GI5P_4364_MONOMER, MetaCyc_GI5P_4565_MONOMER, Amet_4274, Amet_1195, Amet_1676, Amet_4657, MetaCyc_GI5P_1687_MONOMER, MetaCyc_GI5P_4357_MONOMER, MetaCyc_GI5P_4561_MONOMER, Amet_1348, Amet_3009, Amet_3460, MetaCyc_GI5P_3263_MONOMER, MetaCyc_GI5P_3268_MONOMER, MetaCyc_GI5P_4672_MONOMER

Subsystem: Butanoate metabolism